Metabolic pathways - Streptomyces griseorubiginosus (part 2 of 10)
KEGG pathway sge01100
Organism: Streptomyces griseorubiginosus (Prokaryotes > Bacteria > Actinomycetota > Streptomyces)
Genes are placed on KEGG's reference pathway by orthology. The organism may not use every step.

## Methionine biosynthesis, aspartate => homoserine => methionine (module M00017, complete in this genome)
Step 6: From the product of step 3: L-Homoserine <=> O-Phospho-L-homoserine. ATP + L-Homoserine <=> ADP + O-Phospho-L-homoserine (R01771, EC 2.7.1.39). Catalysed by homoserine kinase: thrB (DWG14_02787).
Step 7: O-Phospho-L-homoserine <=> L-Cystathionine. Reaction R13363. No gene is listed for this step.
Step 8: L-Cystathionine <=> L-Homocysteine. L-Cystathionine + H2O <=> L-Homocysteine + Ammonia + Pyruvate (R01286, EC 4.4.1.13). Catalysed by cysteine-S-conjugate beta-lyase: DWG14_01148.
Step 9: L-Homocysteine <=> L-Methionine. 5-Methyltetrahydrofolate + L-Homocysteine <=> Tetrahydrofolate + L-Methionine (R00946, EC 2.1.1.13). Catalysed by 5-methyltetrahydrofolate--homocysteine methyltransferase: metH (DWG14_06817). Alternatively: 5-Methyltetrahydropteroyltri-L-glutamate + L-Homocysteine <=> Tetrahydropteroyltri-L-glutamate + L-Methionine (R04405, EC 2.1.1.14). Catalysed by 5-methyltetrahydropteroyltriglutamate--homocysteine methyltransferase: metE (DWG14_05771).

## Cobalamin biosynthesis, cobyrinate a,c-diamide => cobalamin (module M00122, complete in this genome)
Step 1: Cob(II)yrinate a,c diamide <=> Adenosyl cobyrinate a,c diamide. 2 ATP + 2 Cob(II)yrinate a,c diamide + [Reduced NADPH---hemoprotein reductase] <=> 2 Triphosphate + 2 Adenosyl cobyrinate a,c diamide + [Oxidized NADPH---hemoprotein reductase] (R12184, EC 2.5.1.17). Catalysed by cob(I)alamin adenosyltransferase: DWG14_02762; cob(I)alamin adenosyltransferase: cobO (DWG14_06556).
Step 2: Adenosyl cobyrinate a,c diamide <=> Adenosyl cobyrinate hexaamide. Adenosyl cobyrinate a,c diamide + 4 L-Glutamine + 4 ATP + 4 H2O <=> Adenosyl cobyrinate hexaamide + 4 L-Glutamate + 4 Orthophosphate + 4 ADP (R05225, EC 6.3.5.10). Catalysed by adenosylcobyric acid synthase: cobQ (DWG14_06559).
Step 3: Adenosyl cobyrinate hexaamide <=> Adenosyl cobinamide. ATP + Adenosyl cobyrinate hexaamide + (R)-1-Aminopropan-2-ol <=> ADP + Orthophosphate + Adenosyl cobinamide (R07302, EC 6.3.1.10). Catalysed by adenosylcobinamide-phosphate synthase: cobD_2 (DWG14_06560).
Step 4: Adenosyl cobinamide <=> Adenosyl cobinamide phosphate. Adenosyl cobinamide + ATP <=> Adenosyl cobinamide phosphate + ADP (R05221, EC 2.7.1.156). Catalysed by adenosylcobinamide kinase / adenosylcobinamide-phosphate guanylyltransferase: cobU (DWG14_06158). Alternatively: Adenosyl cobinamide + GTP <=> Adenosyl cobinamide phosphate + GDP (R06558, EC 2.7.1.156). Catalysed by adenosylcobinamide kinase / adenosylcobinamide-phosphate guanylyltransferase: cobU.
- Alternative to steps 3-4: Adenosyl cobyrinate hexaamide <=> Adenosyl cobinamide phosphate. Adenosyl cobyrinate hexaamide + D-1-Aminopropan-2-ol O-phosphate + ATP <=> Adenosyl cobinamide phosphate + ADP + Orthophosphate (R06529, EC 6.3.1.10). Catalysed by adenosylcobinamide-phosphate synthase: cobD_2.
Step 5: Adenosyl cobinamide phosphate <=> Adenosine-GDP-cobinamide. Adenosyl cobinamide phosphate + GTP <=> Adenosine-GDP-cobinamide + Diphosphate (R05222, EC 2.7.7.62). Catalysed by adenosylcobinamide kinase / adenosylcobinamide-phosphate guanylyltransferase: cobU.
Step 6: New starting compound: Dimethylbenzimidazole <=> N1-(5-Phospho-alpha-D-ribosyl)-5,6-dimethylbenzimidazole. Nicotinate D-ribonucleotide + Dimethylbenzimidazole <=> Nicotinate + N1-(5-Phospho-alpha-D-ribosyl)-5,6-dimethylbenzimidazole + H+ (R04148, EC 2.4.2.21). Catalysed by nicotinate-nucleotide--dimethylbenzimidazole phosphoribosyltransferase: cobT_1 (DWG14_06156), cobT_2 (DWG14_06931).
Step 7: N1-(5-Phospho-alpha-D-ribosyl)-5,6-dimethylbenzimidazole <=> alpha-Ribazole. N1-(5-Phospho-alpha-D-ribosyl)-5,6-dimethylbenzimidazole + H2O <=> alpha-Ribazole + Orthophosphate (R04594, EC 3.1.3.73). Catalysed by ribonuclease H / adenosylcobalamin/alpha-ribazole phosphatase: pspA_3 (DWG14_05999).
Step 8: Adenosine-GDP-cobinamide + alpha-Ribazole <=> Cobamide coenzyme. Cobamide coenzyme + GMP <=> Adenosine-GDP-cobinamide + alpha-Ribazole (R05223, EC 2.7.8.26). Catalysed by adenosylcobinamide-GDP ribazoletransferase: cobS (DWG14_06152).

## Gluconeogenesis, oxaloacetate => fructose-6P (module M00003, complete in this genome)
Step 1: Oxaloacetate <=> Phosphoenolpyruvate. GTP + Oxaloacetate <=> GDP + Phosphoenolpyruvate + CO2 (R00431, EC 4.1.1.32). Catalysed by phosphoenolpyruvate carboxykinase (GTP): pckG (DWG14_03128). Alternatively: ITP + Oxaloacetate <=> IDP + Phosphoenolpyruvate + CO2 (R00726, EC 4.1.1.32). Catalysed by phosphoenolpyruvate carboxykinase (GTP): pckG.
Step 2: Phosphoenolpyruvate <=> 2-Phospho-D-glycerate. Reaction R00658 (eno), as in step 9 of module M00001.
Step 3: 2-Phospho-D-glycerate <=> 3-Phospho-D-glycerate. Reaction R01518 (gpmA_2, DWG14_00468), as in step 8 of module M00001.
Step 4: 3-Phospho-D-glycerate <=> 3-Phospho-D-glyceroyl phosphate. Reaction R01512 (pgk), as in step 7 of module M00001.
Step 5: 3-Phospho-D-glyceroyl phosphate <=> D-Glyceraldehyde 3-phosphate. Reaction R01061 (gap2_1, gap2_2, gap2_3, gap2_4), as in step 6 of module M00001.
Step 6: D-Glyceraldehyde 3-phosphate <=> Glycerone phosphate. Reaction R01015 (tpiA), as in step 5 of module M00001.
Step 7: Glycerone phosphate + D-Glyceraldehyde 3-phosphate <=> D-Fructose 1,6-bisphosphate. Reaction R01068 (fba, kbaY), as in step 4 of module M00001.
Step 8: D-Fructose 1,6-bisphosphate <=> D-Fructose 6-phosphate. D-Fructose 1,6-bisphosphate + H2O <=> D-Fructose 6-phosphate + Orthophosphate (R00762, EC 3.1.3.11). Catalysed by fructose-1,6-bisphosphatase II: glpX (DWG14_03066).

## C5 isoprenoid biosynthesis, non-mevalonate pathway (module M00096, complete in this genome)
Step 1: D-Glyceraldehyde 3-phosphate + Pyruvate <=> 1-Deoxy-D-xylulose 5-phosphate. Pyruvate + D-Glyceraldehyde 3-phosphate <=> 1-Deoxy-D-xylulose 5-phosphate + CO2 (R05636, EC 2.2.1.7). Catalysed by 1-deoxy-D-xylulose-5-phosphate synthase: dxs_2 (DWG14_01397), dxs_3 (DWG14_02098).
Step 2: 1-Deoxy-D-xylulose 5-phosphate <=> 2-C-Methyl-D-erythritol 4-phosphate. 2-C-Methyl-D-erythritol 4-phosphate + NADP+ <=> 1-Deoxy-D-xylulose 5-phosphate + NADPH + H+ (R05688, EC 1.1.1.267). Catalysed by 1-deoxy-D-xylulose-5-phosphate reductoisomerase: dxr (DWG14_02378).
Step 3: 2-C-Methyl-D-erythritol 4-phosphate <=> 4-(Cytidine 5'-diphospho)-2-C-methyl-D-erythritol. 2-C-Methyl-D-erythritol 4-phosphate + CTP <=> 4-(Cytidine 5'-diphospho)-2-C-methyl-D-erythritol + Diphosphate (R05633, EC 2.7.7.60). Catalysed by 2-C-methyl-D-erythritol 4-phosphate cytidylyltransferase: ispD (DWG14_04618).
Step 4: 4-(Cytidine 5'-diphospho)-2-C-methyl-D-erythritol <=> 2-Phospho-4-(cytidine 5'-diphospho)-2-C-methyl-D-erythritol. 4-(Cytidine 5'-diphospho)-2-C-methyl-D-erythritol + ATP <=> 2-Phospho-4-(cytidine 5'-diphospho)-2-C-methyl-D-erythritol + ADP (R05634, EC 2.7.1.148). Catalysed by 4-diphosphocytidyl-2-C-methyl-D-erythritol kinase: ispE (DWG14_04913).
Step 5: 2-Phospho-4-(cytidine 5'-diphospho)-2-C-methyl-D-erythritol <=> 2-C-Methyl-D-erythritol 2,4-cyclodiphosphate. 2-Phospho-4-(cytidine 5'-diphospho)-2-C-methyl-D-erythritol <=> 2-C-Methyl-D-erythritol 2,4-cyclodiphosphate + CMP (R05637, EC 4.6.1.12). Catalysed by 2-C-methyl-D-erythritol 2,4-cyclodiphosphate synthase: ispF (DWG14_04619).
Step 6: 2-C-Methyl-D-erythritol 2,4-cyclodiphosphate <=> 1-Hydroxy-2-methyl-2-butenyl 4-diphosphate. 2-C-Methyl-D-erythritol 2,4-cyclodiphosphate + 2 Reduced ferredoxin <=> 1-Hydroxy-2-methyl-2-butenyl 4-diphosphate + H2O + 2 Oxidized ferredoxin (R08689, EC 1.17.7.1). Catalysed by (E)-4-hydroxy-3-methylbut-2-enyl-diphosphate synthase: ispG_1 (DWG14_01398), ispG_2 (DWG14_02375). Alternatively: 1-Hydroxy-2-methyl-2-butenyl 4-diphosphate + H2O + Oxidized flavodoxin <=> 2-C-Methyl-D-erythritol 2,4-cyclodiphosphate + Reduced flavodoxin (R10859, EC 1.17.7.3). Catalysed by (E)-4-hydroxy-3-methylbut-2-enyl-diphosphate synthase: ispG_1, ispG_2.
Step 7: 1-Hydroxy-2-methyl-2-butenyl 4-diphosphate <=> Isopentenyl diphosphate. 1-Hydroxy-2-methyl-2-butenyl 4-diphosphate + 2 Reduced ferredoxin + 2 H+ <=> Isopentenyl diphosphate + 2 Oxidized ferredoxin + H2O (R05884, EC 1.17.7.4). Catalysed by 4-hydroxy-3-methylbut-2-en-1-yl diphosphate reductase: ispH1 (DWG14_03060).
Step 8: Isopentenyl diphosphate <=> Dimethylallyl diphosphate (R01123, EC 5.3.3.2). Catalysed by isopentenyl-diphosphate Delta-isomerase: idi (DWG14_01416).

## Heme biosynthesis, bacteria, glutamyl-tRNA => coproporphyrin III => heme (module M00926, complete in this genome)
Step 1: L-Glutamyl-tRNA(Glu) <=> (S)-4-Amino-5-oxopentanoate. L-Glutamyl-tRNA(Glu) + NADPH + H+ <=> (S)-4-Amino-5-oxopentanoate + tRNA(Glu) + NADP+ (R04109, EC 1.2.1.70). Catalysed by glutamyl-tRNA reductase: hemA_1 (DWG14_03702).
Step 2: (S)-4-Amino-5-oxopentanoate <=> 5-Aminolevulinate. 5-Aminolevulinate <=> (S)-4-Amino-5-oxopentanoate (R02272, EC 5.4.3.8). Catalysed by glutamate-1-semialdehyde 2,1-aminomutase: kat (DWG14_01263), hemL (DWG14_03620).
Step 3: 5-Aminolevulinate <=> Porphobilinogen. 2 5-Aminolevulinate <=> Porphobilinogen + 2 H2O (R00036, EC 4.2.1.24). Catalysed by porphobilinogen synthase: hemB (DWG14_03699).
Step 4: Porphobilinogen <=> Hydroxymethylbilane. 4 Porphobilinogen + H2O <=> Hydroxymethylbilane + 4 Ammonia (R00084, EC 2.5.1.61). Catalysed by hydroxymethylbilane synthase: hemC_1 (DWG14_03701), hemC_2 (DWG14_07970).
Step 5: Hydroxymethylbilane <=> Uroporphyrinogen III. Hydroxymethylbilane <=> Uroporphyrinogen III + H2O (R03165, EC 4.2.1.75). Catalysed by uroporphyrinogen-III synthase: DWG14_05150; uroporphyrinogen III methyltransferase / synthase: nasF (DWG14_03700).
Step 6: Uroporphyrinogen III <=> Coproporphyrinogen III. Uroporphyrinogen III <=> Coproporphyrinogen III + 4 CO2 (R03197, EC 4.1.1.37). Catalysed by uroporphyrinogen decarboxylase: hemE (DWG14_02085).
Step 7: Coproporphyrinogen III <=> Coproporphyrin III. Coproporphyrinogen III + 3 Oxygen <=> Coproporphyrin III + 3 Hydrogen peroxide (R04178, EC 1.3.3.15). Catalysed by protoporphyrinogen/coproporphyrinogen III oxidase: hemY (DWG14_02080).
Step 8: Coproporphyrin III <=> Fe-coproporphyrin III. Fe-coproporphyrin III + 2 H+ <=> Coproporphyrin III + Fe2+ (R11329, EC 4.99.1.9). Catalysed by protoporphyrin/coproporphyrin ferrochelatase: hemH (DWG14_02183).
Step 9: Fe-coproporphyrin III <=> Heme. Fe-coproporphyrin III + 2 Hydrogen peroxide <=> Heme + 2 CO2 + 4 H2O (R11522, EC 1.3.98.5). Catalysed by hydrogen peroxide-dependent heme synthase: DWG14_02079.

## Deoxyribonucleotide biosynthesis, ADP/GDP/CDP/UDP => dATP/dGTP/dCTP/dUTP (module M00053, complete in this genome)
Step 1: ADP <=> dADP. dADP + Thioredoxin disulfide + H2O <=> Thioredoxin + ADP (R02017, EC 1.17.4.1). Catalysed by ribonucleoside-diphosphate reductase alpha chain: nrdJ (DWG14_02237), nrdA (DWG14_02909); ribonucleoside-diphosphate reductase beta chain: nrdB (DWG14_02910).
Step 2: dADP <=> dATP. ATP + dADP <=> ADP + dATP (R01137, EC 2.7.4.6). Catalysed by nucleoside-diphosphate kinase: ndkA (DWG14_05549).
Step 3: New starting compound: GDP <=> dGDP. dGDP + Thioredoxin disulfide + H2O <=> GDP + Thioredoxin (R02019, EC 1.17.4.1). Catalysed by ribonucleoside-diphosphate reductase alpha chain: nrdJ, nrdA; ribonucleoside-diphosphate reductase beta chain: nrdB.
Step 4: dGDP <=> dGTP. ATP + dGDP <=> ADP + dGTP (R01857, EC 2.7.4.6). Catalysed by nucleoside-diphosphate kinase: ndkA.
Step 5: New starting compound: CDP <=> dCDP. dCDP + Thioredoxin disulfide + H2O <=> Thioredoxin + CDP (R02024, EC 1.17.4.1). Catalysed by ribonucleoside-diphosphate reductase alpha chain: nrdJ, nrdA; ribonucleoside-diphosphate reductase beta chain: nrdB.
Step 6: dCDP <=> dCTP. ATP + dCDP <=> ADP + dCTP (R02326, EC 2.7.4.6). Catalysed by nucleoside-diphosphate kinase: ndkA.
Step 7: New starting compound: UDP <=> dUDP. dUDP + Thioredoxin disulfide + H2O <=> Thioredoxin + UDP (R02018, EC 1.17.4.1). Catalysed by ribonucleoside-diphosphate reductase alpha chain: nrdJ, nrdA; ribonucleoside-diphosphate reductase beta chain: nrdB.
Step 8: dUDP <=> dUTP. ATP + dUDP <=> ADP + dUTP (R02331, EC 2.7.4.6). Catalysed by nucleoside-diphosphate kinase: ndkA.

## Siroheme biosynthesis, glutamyl-tRNA => siroheme (module M00846, complete in this genome)
Step 1: L-Glutamyl-tRNA(Glu) <=> (S)-4-Amino-5-oxopentanoate. Reaction R04109 (hemA_1), as in step 1 of module M00926.
Step 2: (S)-4-Amino-5-oxopentanoate <=> 5-Aminolevulinate. Reaction R02272 (kat, hemL), as in step 2 of module M00926.
Step 3: 5-Aminolevulinate <=> Porphobilinogen. Reaction R00036 (hemB), as in step 3 of module M00926.
Step 4: Porphobilinogen <=> Hydroxymethylbilane. Reaction R00084 (hemC_1, hemC_2), as in step 4 of module M00926.
Step 5: Hydroxymethylbilane <=> Uroporphyrinogen III. Reaction R03165 (DWG14_05150, nasF), as in step 5 of module M00926.
Step 6: Uroporphyrinogen III <=> Precorrin 2. 2 S-Adenosyl-L-methionine + Uroporphyrinogen III <=> 2 S-Adenosyl-L-homocysteine + Precorrin 2 (R03194, EC 2.1.1.107). Catalysed by uroporphyrin-III C-methyltransferase / precorrin-2 dehydrogenase / sirohydrochlorin ferrochelatase: cysG (DWG14_06932); uroporphyrinogen III methyltransferase / synthase: nasF.
Step 7: Precorrin 2 <=> Sirohydrochlorin. Precorrin 2 + NAD+ <=> Sirohydrochlorin + NADH + H+ (R03947, EC 1.3.1.76). Catalysed by uroporphyrin-III C-methyltransferase / precorrin-2 dehydrogenase / sirohydrochlorin ferrochelatase: cysG.
Step 8: Sirohydrochlorin <=> Siroheme. Siroheme + 2 H+ <=> Fe2+ + Sirohydrochlorin (R02864, EC 4.99.1.4). Catalysed by uroporphyrin-III C-methyltransferase / precorrin-2 dehydrogenase / sirohydrochlorin ferrochelatase: cysG.

## UDP-MurNAc biosynthesis, Fru-6P => UDP-MurNAc (module M00995, complete in this genome)
Step 1: D-Fructose 6-phosphate <=> D-Glucosamine 6-phosphate. L-Glutamine + D-Fructose 6-phosphate <=> L-Glutamate + D-Glucosamine 6-phosphate (R00768, EC 2.6.1.16). Catalysed by glutamine---fructose-6-phosphate transaminase (isomerizing): glmS_1 (DWG14_02898), glmS_2 (DWG14_03407), glmS_3 (DWG14_05320).
Step 2: D-Glucosamine 6-phosphate <=> alpha-D-Glucosamine 1-phosphate. alpha-D-Glucosamine 1-phosphate <=> D-Glucosamine 6-phosphate (R02060, EC 5.4.2.10). Catalysed by phosphoglucosamine mutase: glmM (DWG14_03411).
Step 3: alpha-D-Glucosamine 1-phosphate <=> N-Acetyl-alpha-D-glucosamine 1-phosphate. Acetyl-CoA + alpha-D-Glucosamine 1-phosphate <=> CoA + N-Acetyl-alpha-D-glucosamine 1-phosphate (R05332, EC 2.3.1.157). Catalysed by bifunctional UDP-N-acetylglucosamine pyrophosphorylase / glucosamine-1-phosphate N-acetyltransferase: glmU (DWG14_04936).
Step 4: N-Acetyl-alpha-D-glucosamine 1-phosphate <=> UDP-N-acetyl-alpha-D-glucosamine. UTP + N-Acetyl-alpha-D-glucosamine 1-phosphate <=> Diphosphate + UDP-N-acetyl-alpha-D-glucosamine (R00416, EC 2.7.7.23). Catalysed by bifunctional UDP-N-acetylglucosamine pyrophosphorylase / glucosamine-1-phosphate N-acetyltransferase: glmU.
Step 5: UDP-N-acetyl-alpha-D-glucosamine <=> UDP-N-acetyl-3-(1-carboxyvinyl)-D-glucosamine. Phosphoenolpyruvate + UDP-N-acetyl-alpha-D-glucosamine <=> UDP-N-acetyl-3-(1-carboxyvinyl)-D-glucosamine + Orthophosphate (R00660, EC 2.5.1.7). Catalysed by UDP-N-acetylglucosamine 1-carboxyvinyltransferase: murA (DWG14_02121), murA2 (DWG14_03631), murAA (DWG14_05158).
Step 6: UDP-N-acetyl-3-(1-carboxyvinyl)-D-glucosamine <=> UDP-N-acetylmuramate. UDP-N-acetylmuramate + NAD+ <=> UDP-N-acetyl-3-(1-carboxyvinyl)-D-glucosamine + NADH + H+ (R03191, EC 1.3.1.98). Catalysed by UDP-N-acetylmuramate dehydrogenase: murB (DWG14_03485). Alternatively: UDP-N-acetylmuramate + NADP+ <=> UDP-N-acetyl-3-(1-carboxyvinyl)-D-glucosamine + NADPH + H+ (R03192, EC 1.3.1.98). Catalysed by UDP-N-acetylmuramate dehydrogenase: murB.

## Ornithine biosynthesis, glutamate => ornithine (module M00028, complete in this genome)
Step 1: L-Glutamate <=> N-Acetyl-L-glutamate. Acetyl-CoA + L-Glutamate <=> CoA + N-Acetyl-L-glutamate (R00259, EC 2.3.1.1). Catalysed by amino-acid N-acetyltransferase: argA_2 (DWG14_03755); glutamate N-acetyltransferase / amino-acid N-acetyltransferase: argJ (DWG14_06902); N-acetylglutamate synthase: mshD_5 (DWG14_03018).
Step 2: N-Acetyl-L-glutamate <=> N-Acetyl-L-glutamate 5-phosphate. ATP + N-Acetyl-L-glutamate <=> ADP + N-Acetyl-L-glutamate 5-phosphate (R02649, EC 2.7.2.8). Catalysed by acetylglutamate kinase: argB (DWG14_06903).
Step 3: N-Acetyl-L-glutamate 5-phosphate <=> N-Acetyl-L-glutamate 5-semialdehyde. N-Acetyl-L-glutamate 5-semialdehyde + Orthophosphate + NADP+ <=> N-Acetyl-L-glutamate 5-phosphate + NADPH + H+ (R03443, EC 1.2.1.38). Catalysed by N-acetyl-gamma-glutamyl-phosphate reductase: argC (DWG14_06901).
Step 4: N-Acetyl-L-glutamate 5-semialdehyde <=> N-Acetylornithine. N-Acetylornithine + 2-Oxoglutarate <=> N-Acetyl-L-glutamate 5-semialdehyde + L-Glutamate (R02283, EC 2.6.1.11). Catalysed by acetylornithine/N-succinyldiaminopimelate aminotransferase: argD.
Step 5: N-Acetylornithine <=> L-Ornithine. N-Acetylornithine + H2O <=> Acetate + L-Ornithine (R00669, EC 3.5.1.16). Catalysed by acetylornithine deacetylase: ylmB_2 (DWG14_08340). Alternatively: N-Acetylornithine + L-Glutamate <=> L-Ornithine + N-Acetyl-L-glutamate (R02282, EC 2.3.1.35). Catalysed by glutamate N-acetyltransferase / amino-acid N-acetyltransferase: argJ.

## Lycopene biosynthesis, geranylgeranyl-PP => lycopene (module M00097, complete in this genome)
Step 1: Geranylgeranyl diphosphate <=> Prephytoene diphosphate. 2 Geranylgeranyl diphosphate <=> Diphosphate + Prephytoene diphosphate (R02065, EC 2.5.1.32). Catalysed by 15-cis-phytoene synthase: crtB_1 (DWG14_00747), crtB_2 (DWG14_01405), crtB_4 (DWG14_07713).
Step 2: Prephytoene diphosphate <=> 15-cis-Phytoene. Prephytoene diphosphate <=> Diphosphate + 15-cis-Phytoene (R04218, EC 2.5.1.32). Catalysed by 15-cis-phytoene synthase: crtB_1, crtB_2, crtB_4.
Step 3: 15-cis-Phytoene <=> 15,9'-dicis-Phytofluene. Reaction R09653. No gene is listed for this step.
Step 4: 15,9'-dicis-Phytofluene <=> 9,15,9'-tricis-zeta-Carotene. Reaction R09654. No gene is listed for this step.
Step 5: 9,15,9'-tricis-zeta-Carotene <=> 9,9'-dicis-zeta-Carotene. Reaction R09655. No gene is listed for this step.
Step 6: 9,9'-dicis-zeta-Carotene <=> 7,9,9'-tricis-Neurosporene. Reaction R09656. No gene is listed for this step.
Step 7: 7,9,9'-tricis-Neurosporene <=> 7,9,7',9'-tetracis-Lycopene. Reaction R09658. No gene is listed for this step.
Step 8: 7,9,7',9'-tetracis-Lycopene <=> Lycopene. Reaction R07512. No gene is listed for this step.
Step 9: From the product of step 2: 15-cis-Phytoene <=> all-trans-Phytofluene. 15-cis-Phytoene + Acceptor <=> all-trans-Phytofluene + Reduced acceptor (R09692, EC 1.3.99.28, 1.3.99.29, 1.3.99.31). Catalysed by phytoene desaturase: crtI_1 (DWG14_00746).
Step 10: all-trans-Phytofluene <=> all-trans-zeta-Carotene. all-trans-Phytofluene + Acceptor <=> all-trans-zeta-Carotene + Reduced acceptor (R04787, EC 1.3.99.28, 1.3.99.29, 1.3.99.31). Catalysed by phytoene desaturase: crtI_1.
Step 11: all-trans-zeta-Carotene <=> all-trans-Neurosporene. all-trans-zeta-Carotene + Reduced acceptor + Oxygen <=> all-trans-Neurosporene + 2 H2O + Acceptor (R04798, EC 1.3.99.26, 1.3.99.28, 1.3.99.31). Catalysed by phytoene desaturase: crtI_1.
Step 12: all-trans-Neurosporene <=> Lycopene. all-trans-Neurosporene + Reduced acceptor + Oxygen <=> Lycopene + Acceptor + 2 H2O (R04800, EC 1.3.99.26, 1.3.99.31). Catalysed by phytoene desaturase: crtI_1.

## Purine degradation, xanthine => urea (module M00546, complete in this genome)
Step 1: Xanthine <=> Urate. Xanthine + NAD+ + H2O <=> Urate + NADH + H+ (R02103, EC 1.17.1.4). Catalysed by xanthine dehydrogenase YagR molybdenum-binding subunit: yagR (DWG14_00816); xanthine dehydrogenase YagS FAD-binding subunit: yagS (DWG14_00815); xanthine dehydrogenase YagT iron-sulfur-binding subunit: yagT (DWG14_00814).
Step 2: Urate <=> 5-Hydroxyisourate. Urate + Oxygen + H2O <=> 5-Hydroxyisourate + Hydrogen peroxide (R02106, EC 1.7.3.3). Catalysed by urate oxidase: uox (DWG14_01832).
Step 3: 5-Hydroxyisourate <=> 5-Hydroxy-2-oxo-4-ureido-2,5-dihydro-1H-imidazole-5-carboxylate. 5-Hydroxyisourate + H2O <=> 5-Hydroxy-2-oxo-4-ureido-2,5-dihydro-1H-imidazole-5-carboxylate (R06601, EC 3.5.2.17). Catalysed by 5-hydroxyisourate hydrolase: hiuH (DWG14_01833).
Step 4: 5-Hydroxy-2-oxo-4-ureido-2,5-dihydro-1H-imidazole-5-carboxylate <=> (S)-Allantoin. 5-Hydroxy-2-oxo-4-ureido-2,5-dihydro-1H-imidazole-5-carboxylate <=> (S)-Allantoin + CO2 (R06604, EC 4.1.1.97). Catalysed by 2-oxo-4-hydroxy-4-carboxy-5-ureidoimidazoline decarboxylase: uao (DWG14_01834), DWG14_03251.
Step 5: (S)-Allantoin <=> Allantoate. (S)-Allantoin + H2O <=> Allantoate (R02425, EC 3.5.2.5). Catalysed by allantoinase: allB (DWG14_01803).
Step 6: Allantoate <=> Urea. Allantoate + H2O <=> (S)-Ureidoglycolate + Urea (R02422, EC 3.5.3.4). Catalysed by allantoicase: alc (DWG14_01802).

## Pyrimidine deoxyribonucleotide biosynthesis, UDP => dTTP (module M00938, complete in this genome)
Step 1: UDP <=> dUDP. Reaction R02018 (nrdJ, nrdA, nrdB), as in step 7 of module M00053.
Step 2: dUDP <=> dUTP. Reaction R02331 (ndkA), as in step 8 of module M00053.
Step 3: dUTP <=> dUMP. dUTP + H2O <=> dUMP + Diphosphate (R02100, EC 3.6.1.23). Catalysed by dUTP diphosphatase: dut (DWG14_02174).
Step 4: dUMP <=> dTMP. 5,10-Methylenetetrahydrofolate + dUMP + NADPH + H+ <=> Tetrahydrofolate + dTMP + NADP+ (R06613, EC 2.1.1.148). Catalysed by thymidylate synthase (FAD): thyX (DWG14_02315).
Step 5: dTMP <=> dTDP. ATP + dTMP <=> ADP + dTDP (R02094, EC 2.7.4.9). Catalysed by dTMP kinase: tmk (DWG14_03826).
Step 6: dTDP <=> dTTP. ATP + dTDP <=> ADP + dTTP (R02093, EC 2.7.4.6). Catalysed by nucleoside-diphosphate kinase: ndkA.

## Adenine ribonucleotide degradation, AMP => Urate (module M00958, complete in this genome)
Step 1: AMP <=> IMP. Reaction R00181. No gene is listed for this step.
Step 2: IMP <=> Inosine. IMP + H2O <=> Inosine + Orthophosphate (R01126, EC 3.1.3.5). Catalysed by 5'-nucleotidase: yhcR (DWG14_04541); 5'-nucleotidase: nagD (DWG14_05263); 5'-nucleotidase / UDP-sugar diphosphatase: DWG14_03632.
Step 3: From the substrate of step 1: AMP <=> Adenosine. AMP + H2O <=> Adenosine + Orthophosphate (R00183, EC 3.1.3.5). Catalysed by 5'-nucleotidase: yhcR; 5'-nucleotidase: nagD; 5'-nucleotidase / UDP-sugar diphosphatase: DWG14_03632.
Step 4: Adenosine <=> Inosine. Adenosine + H2O <=> Inosine + Ammonia (R01560, EC 3.5.4.4). Catalysed by adenosine deaminase: add_1 (DWG14_03202), DWG14_03483, add_2 (DWG14_07863); purine-nucleoside/S-methyl-5'-thioadenosine phosphorylase / adenosine deaminase: DWG14_06252.
Step 5: Inosine <=> Hypoxanthine. Inosine + Orthophosphate <=> Hypoxanthine + alpha-D-Ribose 1-phosphate (R01863, EC 2.4.2.1). Catalysed by purine-nucleoside phosphorylase: punA (DWG14_03184); purine-nucleoside/S-methyl-5'-thioadenosine phosphorylase / adenosine deaminase: DWG14_06252.
Step 6: Hypoxanthine <=> Xanthine. Hypoxanthine + NAD+ + H2O <=> Xanthine + NADH + H+ (R01768, EC 1.17.1.4). Catalysed by xanthine dehydrogenase YagR molybdenum-binding subunit: yagR; xanthine dehydrogenase YagS FAD-binding subunit: yagS; xanthine dehydrogenase YagT iron-sulfur-binding subunit: yagT.
Step 7: Xanthine <=> Urate. Reaction R02103 (yagR, yagS, yagT), as in step 1 of module M00546.

## Menaquinone biosynthesis, futalosine pathway (module M00930, complete in this genome)
Step 1: Chorismate <=> 3-[(1-Carboxyvinyl)oxy]benzoate. Chorismate <=> 3-[(1-Carboxyvinyl)oxy]benzoate + H2O (R10666, EC 4.2.1.151). Catalysed by chorismate dehydratase: mqnA (DWG14_03580).
Step 2: 3-[(1-Carboxyvinyl)oxy]benzoate <=> 6-Amino-6-deoxyfutalosine. S-Adenosyl-L-methionine + 3-[(1-Carboxyvinyl)oxy]benzoate + H2O <=> 6-Amino-6-deoxyfutalosine + L-Methionine + HCO3- (R10667, EC 2.5.1.120). Catalysed by aminodeoxyfutalosine synthase: mqnE (DWG14_03600).
Step 3: 6-Amino-6-deoxyfutalosine <=> Futalosine. 6-Amino-6-deoxyfutalosine + H2O <=> Futalosine + Ammonia (R10695, EC 3.5.4.40). Catalysed by aminodeoxyfutalosine deaminase: add2 (DWG14_02405).
Step 4: Futalosine <=> Dehypoxanthine futalosine. Futalosine + H2O <=> Dehypoxanthine futalosine + Hypoxanthine (R08587, EC 3.2.2.26). Catalysed by futalosine hydrolase: mqnB (DWG14_04696).
Step 5: Dehypoxanthine futalosine <=> Cyclic dehypoxanthine futalosine. Dehypoxanthine futalosine + S-Adenosyl-L-methionine <=> Cyclic dehypoxanthine futalosine + 5'-Deoxyadenosine + L-Methionine (R08588, EC 1.21.98.1). Catalysed by cyclic dehypoxanthinyl futalosine synthase: mqnC (DWG14_03577).
Step 6: Cyclic dehypoxanthine futalosine <=> 1,4-Dihydroxy-6-naphthoate. Cyclic dehypoxanthine futalosine <=> 1,4-Dihydroxy-6-naphthoate + Glycerone (R08589, EC 4.1.99.29). Catalysed by 5,8-dihydroxy-2-naphthoate synthase: mqnD (DWG14_04695).

## Ornithine-ammonia cycle (module M00978, complete in this genome)
Step 1: Ammonia <=> L-Glutamine. ATP + L-Glutamate + Ammonia <=> ADP + Orthophosphate + L-Glutamine (R00253, EC 6.3.1.2). Catalysed by glutamine synthetase: glnA_1 (DWG14_00349), glnA_2 (DWG14_01362), glnA_3 (DWG14_06077), glnII (DWG14_06109), glnA_4 (DWG14_06127), ipuC (DWG14_06870).
Step 2: L-Glutamine <=> Carbamoyl phosphate. 2 ATP + L-Glutamine + HCO3- + H2O <=> 2 ADP + Orthophosphate + L-Glutamate + Carbamoyl phosphate (R00575, EC 6.3.5.5). Catalysed by carbamoyl-phosphate synthase large subunit: carB_2 (DWG14_07015); carbamoyl-phosphate synthase small subunit: carA_1 (DWG14_07014).
Step 3: Carbamoyl phosphate <=> L-Citrulline. Carbamoyl phosphate + L-Ornithine <=> Orthophosphate + L-Citrulline (R01398, EC 2.1.3.3). Catalysed by ornithine carbamoyltransferase: argF (DWG14_02135).
Step 4: L-Citrulline <=> N-(L-Arginino)succinate. ATP + L-Citrulline + L-Aspartate <=> AMP + Diphosphate + N-(L-Arginino)succinate (R01954, EC 6.3.4.5). Catalysed by argininosuccinate synthase: argG (DWG14_02270).
Step 5: N-(L-Arginino)succinate <=> L-Arginine. N-(L-Arginino)succinate <=> Fumarate + L-Arginine (R01086, EC 4.3.2.1). Catalysed by argininosuccinate lyase: argH (DWG14_06915).
Step 6: L-Arginine <=> CO2 + Ammonia. L-Arginine + 2 H2O <=> L-Ornithine + CO2 + 2 Ammonia (R13308, EC 3.5.3.27). Catalysed by arginine dihydrolase: DWG14_07270.

## Guanine ribonucleotide biosynthesis, IMP => GDP,GTP (module M00050, complete in this genome)
Step 1: IMP <=> Xanthosine 5'-phosphate. IMP + NAD+ + H2O <=> Xanthosine 5'-phosphate + NADH + H+ (R01130, EC 1.1.1.205). Catalysed by IMP dehydrogenase: DWG14_03367, guaB_4 (DWG14_03368).
Step 2: Xanthosine 5'-phosphate <=> GMP. ATP + Xanthosine 5'-phosphate + Ammonia <=> AMP + Diphosphate + GMP (R01230, EC 6.3.5.2). Catalysed by GMP synthase (glutamine-hydrolysing): guaA (DWG14_03350). Alternatively: ATP + Xanthosine 5'-phosphate + L-Glutamine + H2O <=> AMP + Diphosphate + GMP + L-Glutamate (R01231, EC 6.3.5.2). Catalysed by GMP synthase (glutamine-hydrolysing): guaA.
Step 3: GMP <=> GDP. ATP + GMP <=> ADP + GDP (R00332, EC 2.7.4.8). Catalysed by guanylate kinase: gmk (DWG14_07019).
Step 4: GDP <=> GTP. ATP + GDP <=> ADP + GTP (R00330, EC 2.7.4.6). Catalysed by nucleoside-diphosphate kinase: ndkA.

## Pyrimidine ribonucleotide biosynthesis, UMP => UDP/UTP,CDP/CTP (module M00052, complete in this genome)
Step 1: UMP <=> UDP. ATP + UMP <=> ADP + UDP (R00158, EC 2.7.4.22). Catalysed by uridylate kinase: pyrH (DWG14_02444).
Step 2: UDP <=> UTP. ATP + UDP <=> ADP + UTP (R00156, EC 2.7.4.6). Catalysed by nucleoside-diphosphate kinase: ndkA.
Step 3: UTP <=> CTP. ATP + UTP + Ammonia <=> ADP + Orthophosphate + CTP (R00571, EC 6.3.4.2). Catalysed by CTP synthase: pyrG (DWG14_06646). Alternatively: ATP + UTP + L-Glutamine + H2O <=> ADP + Orthophosphate + CTP + L-Glutamate (R00573, EC 6.3.4.2). Catalysed by CTP synthase: pyrG.
Step 4: CTP <=> CDP. ATP + CDP <=> ADP + CTP (R00570, EC 2.7.4.6). Catalysed by nucleoside-diphosphate kinase: ndkA.

## Ectoine biosynthesis, aspartate => ectoine (module M00033, complete in this genome)
Step 1: L-Aspartate <=> 4-Phospho-L-aspartate. Reaction R00480 (ask), as in step 1 of module M00016.
Step 2: 4-Phospho-L-aspartate <=> L-Aspartate 4-semialdehyde. Reaction R02291 (asd_1, asd_2), as in step 2 of module M00016.
Step 3: L-Aspartate 4-semialdehyde <=> L-2,4-Diaminobutanoate. L-Glutamate + L-Aspartate 4-semialdehyde <=> 2-Oxoglutarate + L-2,4-Diaminobutanoate (R06977, EC 2.6.1.76). Catalysed by diaminobutyrate-2-oxoglutarate transaminase: dat (DWG14_02243), ectB (DWG14_06537).
Step 4: L-2,4-Diaminobutanoate <=> N(gamma)-Acetyldiaminobutyrate. L-2,4-Diaminobutanoate + Acetyl-CoA <=> N(gamma)-Acetyldiaminobutyrate + CoA (R06978, EC 2.3.1.178). Catalysed by L-2,4-diaminobutyric acid acetyltransferase: ectA (DWG14_06538).
Step 5: N(gamma)-Acetyldiaminobutyrate <=> Ectoine. N(gamma)-Acetyldiaminobutyrate <=> H2O + Ectoine (R06979, EC 4.2.1.108). Catalysed by L-ectoine synthase: ectC (DWG14_06536).

## NAD biosynthesis, aspartate => quinolinate => NAD (module M00115, complete in this genome)
Step 1: L-Aspartate <=> Iminoaspartate. L-Aspartate + Oxygen <=> Iminoaspartate + Hydrogen peroxide (R00481, EC 1.4.3.16). Catalysed by L-aspartate oxidase: nadB_2 (DWG14_03761).
Step 2: Iminoaspartate <=> Quinolinate. Quinolinate + 2 H2O + Orthophosphate <=> Iminoaspartate + Glycerone phosphate (R04292, EC 2.5.1.72). Catalysed by quinolinate synthase: nadA (DWG14_06169).
Step 3: Quinolinate <=> Nicotinate D-ribonucleotide. Nicotinate D-ribonucleotide + Diphosphate + CO2 <=> Quinolinate + 5-Phospho-alpha-D-ribose 1-diphosphate (R03348, EC 2.4.2.19). Catalysed by nicotinate-nucleotide pyrophosphorylase (carboxylating): nadC (DWG14_03760).
Step 4: Nicotinate D-ribonucleotide <=> Deamino-NAD+. ATP + Nicotinate D-ribonucleotide <=> Diphosphate + Deamino-NAD+ (R03005, EC 2.7.7.18). Catalysed by nicotinate-nucleotide adenylyltransferase: nadD (DWG14_05598).
Step 5: Deamino-NAD+ <=> NAD+. ATP + Deamino-NAD+ + L-Glutamine + H2O <=> AMP + Diphosphate + NAD+ + L-Glutamate (R00257, EC 6.3.5.1). Catalysed by NAD+ synthase (glutamine-hydrolysing): nadE (DWG14_06072).

## Pantothenate biosynthesis, valine/L-aspartate => pantothenate (module M00119, complete in this genome)
Step 1: L-Valine <=> 3-Methyl-2-oxobutanoic acid. Reaction R01214 (ilvE_1, ilvE_2), as in step 5 of module M00019.
Step 2: 3-Methyl-2-oxobutanoic acid <=> 2-Dehydropantoate. 5,10-Methylenetetrahydrofolate + 3-Methyl-2-oxobutanoic acid + H2O <=> Tetrahydrofolate + 2-Dehydropantoate (R01226, EC 2.1.2.11). Catalysed by 3-methyl-2-oxobutanoate hydroxymethyltransferase: panB (DWG14_06070).
Step 3: 2-Dehydropantoate <=> (R)-Pantoate. (R)-Pantoate + NADP+ <=> 2-Dehydropantoate + NADPH + H+ (R02472, EC 1.1.1.169). Catalysed by 2-dehydropantoate 2-reductase: DWG14_01622, DWG14_01982.
Step 4: New starting compound: L-Aspartate <=> beta-Alanine. L-Aspartate <=> beta-Alanine + CO2 (R00489, EC 4.1.1.11, 4.1.1.15). Catalysed by aspartate 1-decarboxylase: panD (DWG14_01211); glutamate decarboxylase: gadA (DWG14_01866), gadB (DWG14_03793).
Step 5: (R)-Pantoate + beta-Alanine <=> Pantothenate. ATP + (R)-Pantoate + beta-Alanine <=> AMP + Diphosphate + Pantothenate (R02473, EC 6.3.2.1). Catalysed by pantoate--beta-alanine ligase: panC (DWG14_03762).
